One subsystem of MIT1002_PriorityList_SEED_model (C-CoMP-STC/GEM-mit1002), a genome-scale metabolic model of Alteromonas macleodii: 10 reactions and 10 genes.
The model file names no subsystems; reactions are grouped by the subsystem or pathway that their identifiers have in BiGG, VMH, KEGG or MetaCyc, so a group may be only a fragment of its pathway.

- UTP + Glucose-1-phosphate => PPi + UDP-glucose in the cytosol_0. UTP:alpha-D-glucose-1-phosphate uridylyltransferase (EC 2.7.7.9), encoded by MIT1002_00981.
- H2O + 2 NAD + UDP-glucose <=> 2 NADH + 3 H+ + UDPglucuronate in the cytosol_0. UDP glucose NAD plus 6 oxidoreductase (EC 1.1.1.22), encoded by MIT1002_03556.
- D-Galacturonate <=> D-Tagaturonate in the cytosol_0. D Galacturonate aldose ketose isomerase (EC 5.3.1.12), encoded by MIT1002_02431.
- 4-(4-Deoxy-alpha-D-gluc-4-enuronosyl)-D-galacturonate <=> 2 5-Dehydro-4-deoxy-D-glucuronate in the cytosol_0. 4 4 deoxy alpha D galact 4 enuronosyl D galacturonate lyase (EC 4.2.2.6), encoded by MIT1002_03305.
- 5-Dehydro-4-deoxy-D-glucuronate <=> 2,5-Diketo-3-deoxy-D-gluconate in the cytosol_0. 5-Dehydro-4-deoxy-D-glucuronate ketol-isomerase (EC 5.3.1.17), encoded by MIT1002_02425.
- NAD + 2-keto-3-deoxygluconate <=> NADH + H+ + 2,5-Diketo-3-deoxy-D-gluconate in the cytosol_0. 2-Dehydro-3-deoxy-D-gluconate:NAD+ 5-oxidoreductase (EC 1.1.1.125, 1.1.1.127), encoded by MIT1002_02424 or MIT1002_03304.
- D-Altronate => H2O + 2-keto-3-deoxygluconate in the cytosol_0. D altronate hydro lyase 2 dehydro 3 deoxy D gluconate forming (EC 4.2.1.7), encoded by MIT1002_02430.
- NADP + Xylitol <=> NADPH + H+ + Xylose in the cytosol_0. Xylitol:NADP+ oxidoreductase (EC 1.1.1.21, 1.1.1.307), encoded by MIT1002_03829.
- NAD + D-Mannonate <=> NADH + H+ + D-Fructuronate in the cytosol_0. D-Mannonate:NAD+ 5-oxidoreductase (EC 1.1.1.57), encoded by MIT1002_02432.
- Glucuronate <=> D-Fructuronate in the cytosol_0. D glucuronate aldose ketose isomerase (EC 5.3.1.12), encoded by MIT1002_02431.

Genes: MIT1002_03556, MIT1002_02425, MIT1002_00981, MIT1002_02424, MIT1002_03304, MIT1002_02431, MIT1002_03305, MIT1002_02430, MIT1002_03829, MIT1002_02432

Subsystem: Pentose and glucuronate interconversions